One subsystem of AGORA2 Bacillus cereus ATCC 14579, a genome-scale metabolic model of Bacillus cereus ATCC 14579, version 2.01: 5 reactions and 23 genes.

reaction | equation | compartment | EC | gene rule | PMID
Cystathionine Gamma-Lyase | H2O + selenomethionine <=> 2-Oxobutanoate + Methaneselenol + Ammonium | cytosol | 4.4.1.1 | NP_832957.1 | -
Se-Adenosylselenohomocysteine Hydrolase | H2O + Se-Adenosylselenohomocysteine => Adenosine + Selenohomocysteine | cytosol | 3.3.1.1 | NP_832398.1 or NP_831372.1 or BC3243 or NP_832984.1 or BC1594 or NP_831146.1 or NP_832694.1 or BC0345 or BC2947 or NP_833969.1 or NP_830184.1 or BC4255 or BC2640 or NP_832068.1 or BC2948 | -
Selanocystathionine Beta-Synthase | Selenohomocysteine + L-serine => H2O + Selenocystathionine | cytosol | 4.2.1.22 | BC4367 | -
Selenophosphate Synthase | ATP + H2O + Selenide => AMP + phosphate + Selenophosphate | cytosol | 2.7.9.3 | NP_831354.1 | -
selenocysteine synthase | Selenophosphate + L-Seryl-tRNA(Sec) => H+ + phosphate + L-Selenocysteinyl-tRNA(Sec) | cytosol | 2.9.1.1 | NP_834798.1 or BC5130 or BC3642 or NP_832495.1 or NP_833371.1 | -

Subsystem: Selenoamino acid metabolism